Organism: Saccharomyces cerevisiae
Category: Metabolite Pathway / Metabolic

Summary:
The biosynthesis of cardiolipin (CL) begins in the endoplasmic reticulum. Glycerone phosphate interacts with an NADPH resulting in the release of NADP and glycerol 3-phosphate. Glycerol 3-phosphate reacts with glycerol-3-phosphate O-acyltransferase resulting in the release of 1-acyl-sn-glycerol 3-phosphate (lysophosphatidic acid or LysoPA). The resulting compound reacts with an acyl-CoA via lysophosphatidate acyltransferase, resulting in the release of a phosphatidic acid (PA or 1,2-diacyl-sn-glycerol 3-phosphate). Phosphatidic acid is transported to the mitochondrial outer membrane. Once in, it gets transported into the mitochondrial inner membrane. The phosphatidic acid reacts with cytidine triphosphate through a phosphatidate cytidyltransferase resulting in the release of a CDP-diacylglycerol (CDP-DG). The resulting compound reacts with a glycerol 3-phosphate through a CDP-diacylglycerol-glycerol-3-phosphate 3-phosphatidyltransferase resulting in the release of cytidine monophosphate and phosphatidylglycerophosphate (PGP). PGP reacts with phosphatidylglycerophosphatase GEP4 resulting in the release of phosphatidylglycerol (PG). PG reacts with a CDP-DG through a cardiolipin synthase resulting in the release of CL and cytidine monophosphate. Cardiolipin remodelling begins with the removal of an acyl chain to form 1-monolysocardiolipin (1-MLCL) via the lipase Cld1p. This is followed by the enzyme Taz1p transferring an acyl chain from a phospholipid (e.g. phosphatidylcholine) to reform cardiolipin.

Reactions:
1. Hydrogen Ion + Glycerone phosphate + NADPH => NADP + Glycerol 3-phosphate
2. (2E)-Hexadecenoyl-CoA + Glycerol 3-phosphate => Coenzyme A + 1-palmitoylglycerol 3-phosphate; catalysed by Glycerol-3-phosphate O-acyltransferase (GPT2, SCT1)
3. Palmityl-CoA + 1-palmitoylglycerol 3-phosphate => Coenzyme A + PA(14:0/14:1(11Z)); catalysed by oleoyl-CoA: lysophosphatidate acyltransferase (LOA1, ALE1, TGL4, SLC1, TGL5)
4. Transport: PA(14:0/14:1(11Z)) [Mitochondrial Outer Membrane] => PA(14:0/14:1(11Z)) [Inner Membrane]; transporter: Ups1/Mdm35p heterodimer (UPS1, MDM35)
5. Transport: PA(14:0/14:1(11Z)) [Endoplasmic Reticulum] => PA(14:0/14:1(11Z)) [Mitochondrial Outer Membrane]; transporter: ERMES COMPLEX (MMM1, MDM12, MDM10, MDM34)
6. PA(14:0/14:1(11Z)) + Cytidine triphosphate + Hydrogen Ion => CDP-DG(14:0/14:1(11Z)) + Pyrophosphate; catalysed by Phosphatidate cytidylyltransferase (CDS1, TAM41); EC 2.7.7.41
7. CDP-DG(14:0/14:1(11Z)) + Glycerol 3-phosphate => Cytidine monophosphate + PGP(16:0/16:0) + Hydrogen Ion; catalysed by CDP-diacylglycerol--glycerol-3-phosphate 3-phosphatidyltransferase (PGS1); EC 2.7.8.5
8. Water + PGP(16:0/16:0) => PG(16:0/16:0) + Phosphate; catalysed by Phosphatidylglycerophosphatase GEP4, mitochondrial (GEP4); EC 3.1.3.27
9. PG(16:0/16:0) + CDP-DG(15:1(9Z)/25:0) => Cytidine monophosphate + Hydrogen Ion + CL(14:0/14:1(11Z)/15:1(9Z)/25:0); catalysed by Cardiolipin synthase (CMP-forming) (CRD1); EC 2.7.8.41
10. CL(14:0/14:1(11Z)/15:1(9Z)/25:0) => CL(14:0/14:1(11Z)/15:1(9Z)/25:0) (the change is not specified)
11. CL(14:0/14:1(11Z)/15:1(9Z)/25:0) => 1-MLCL(0:0/16:0/16:0/16:0); catalysed by lipase Cldp1 (CENPK1137D_3078)
12. 1-MLCL(0:0/16:0/16:0/16:0) => 2-MLCL(16:0/16:0/16:0/0:0)
13. 2-MLCL(16:0/16:0/16:0/0:0) => 2-MLCL(16:0/16:0/16:0/0:0) (the change is not specified)
14. 2-MLCL(16:0/16:0/16:0/0:0) => CL(14:0/14:1(11Z)/15:1(9Z)/25:0); catalysed by transacylase Taz1p (CENPK1137D_1833)

Proteins:
Glycerol-3-phosphate O-acyltransferase 2 (GPT2, P36148); Glycerol-3-phosphate O-acyltransferase 1 (SCT1, P32784); acyl-CoA:lyso-phospholipid acyltransferase (ALE1, Q08548); Probable 1-acyl-sn-glycerol-3-phosphate acyltransferase (SLC1, P33333); Lipase 4 (TGL4, P36165); Lysophosphatidic acid:oleoyl-CoA acyltransferase 1 (LOA1, Q06508); Lipase 5 (TGL5, Q12043); CDP-diacylglycerol--glycerol-3-phosphate 3-phosphatidyltransferase (PGS1, P25578); Phosphatidate cytidylyltransferase, mitochondrial (TAM41, P53230); Phosphatidylglycerophosphatase GEP4, mitochondrial (GEP4, P38812); Protein UPS1, mitochondrial (UPS1, Q05776); Mitochondrial distribution and morphology protein 34 (MDM34, P53083); Phosphatidate cytidylyltransferase (CDS1, P38221); Mitochondrial distribution and morphology protein 35 (MDM35, O60200); Maintenance of mitochondrial morphology protein 1 (MMM1, P41800); Mitochondrial distribution and morphology protein 10 (MDM10, P18409); Mitochondrial distribution and morphology protein 12 (MDM12, Q92328); Cardiolipin synthase (CMP-forming) (CRD1, Q07560); lipase Cldp1 (CENPK1137D_3078, N1P9W4); transacylase Taz1p (CENPK1137D_1833, N1NWI7)

Metabolites:
(2E)-Hexadecenoyl-CoA; 1-MLCL(0:0/16:0/16:0/16:0); 1-palmitoylglycerol 3-phosphate; 2-MLCL(16:0/16:0/16:0/0:0); CDP-DG(14:0/14:1(11Z)); CDP-DG(15:1(9Z)/25:0); CL(14:0/14:1(11Z)/15:1(9Z)/25:0); Coenzyme A; Cytidine monophosphate; Cytidine triphosphate; Glycerol 3-phosphate; Glycerone phosphate; Hydrogen Ion; NADP; NADPH; PA(14:0/14:1(11Z)); PG(16:0/16:0); PGP(16:0/16:0); Palmityl-CoA; Phosphate; Pyrophosphate; Water

References:
PMID 8196651, PMID 7961476, PMID 15210723, PMID 7476212, PMID 8789261, PMID 9169874, PMID 11544256, PMID 8196765, PMID 24374639, PMID 7608137, PMID 1332308, PMID 8972579, PMID 8203164

Pathway: Cardiolipin Biosynthesis CL(14:0/14:1(11Z)/15:1(9Z)/25:0) (SMP0007470, PW008328)